Pentose phosphate pathway in Streptococcus pneumoniae EU NP03
Subsystem of AGORA2 Streptococcus pneumoniae EU NP03, a genome-scale metabolic model of Streptococcus pneumoniae EU NP03, version 2.01. It holds 18 reactions and 16 genes.

- 2-Dehydro-3-deoxy-D-gluconate 6-phosphate <=> Glyceraldehyde 3-phosphate + Pyruvate in the cytosol. 2-dehydro-3-deoxy-D-gluconate-6-phosphate (EC 4.1.2.14), encoded by 760879.3.329_1.peg. MetaNetX MNXR55318.
- 2-deoxy-D-ribose 5-phosphate(2-) <=> Acetaldehyde + Glyceraldehyde 3-phosphate in the cytosol. 2-Deoxy-D-ribose-5-phosphate acetaldehyde-lyase (EC 4.1.2.4), encoded by CN66_RS07150. MetaNetX MNXR50871.
- alpha-D-Ribose 5-phosphate + D-xylulose 5-phosphate(2-) <=> Glyceraldehyde 3-phosphate + Sedoheptulose 7-phosphate in the cytosol. Transketolase (EC 2.2.1.1), encoded by 760879.3.1955_42.peg or 760879.3.2065_43.peg or 760879.3.2066_44.peg. MetaNetX MNXR104868.
- D-Erythrose 4-phosphate + D-xylulose 5-phosphate(2-) <=> D-Fructose 6-phosphate + Glyceraldehyde 3-phosphate in the cytosol. Transketolase (EC 2.2.1.1), encoded by 760879.3.1955_42.peg or 760879.3.2065_43.peg or 760879.3.2066_44.peg. KEGG R01830; MetaNetX MNXR104869.
- ATP + Sedoheptulose 7-phosphate => ADP + proton + Sedoheptulose 1,7-bisphosphate in the cytosol. ATPSedoheptulose 7-phosphate 1-phosphotransferase (EC 2.7.1.11), encoded by CN66_RS07430. MetaNetX MNXR4174.
- Sedoheptulose 1,7-bisphosphate <=> Dihydroxyacetone phosphate + D-Erythrose 4-phosphate in the cytosol. Sedoheptulose 1,7-bisphosphate D-glyceraldehyde-3-phosphate-lyase (EC 4.1.2.13), encoded by CN66_RS06130. MetaNetX MNXR2186.
- beta-D-glucose 6-phosphate + Nicotinamide adenine dinucleotide phosphate <=> 6-phospho-D-glucono-1,5-lactone + proton + Nicotinamide adenine dinucleotide phosphate - reduced in the cytosol. beta-D-Glucose-6-phosphateNADP+ 1-oxoreductase (EC 1.1.1.49), encoded by 760879.3.1192_46.peg. MetaNetX MNXR2456.
- 6-phospho-D-glucono-1,5-lactone + Water => 6-Phospho-D-gluconate + proton in the cytosol. 6-Phosphogluconolactonase (EC 3.1.1.31), encoded by 760879.3.1463_32.peg. Rhea 12559; KEGG R02035; MetaNetX MNXR102539.
- 6-Phospho-D-gluconate + Nicotinamide adenine dinucleotide phosphate => Carbon dioxide + Nicotinamide adenine dinucleotide phosphate - reduced + D-ribulose 5-phosphate(2-) in the cytosol. Phosphogluconate Dehydrogenase (EC 1.1.1.351, 1.1.1.44), encoded by 760879.3.381_18.peg. Rhea 10119; KEGG R01528; MetaNetX MNXR100389.
- D-ribulose 5-phosphate(2-) <=> D-xylulose 5-phosphate(2-) in the cytosol. Ribulose 5-Phosphate 3-Epimerase (EC 5.1.3.1), encoded by CN66_RS12540. KEGG R01529; MetaNetX MNXR104083.
- alpha-D-Ribose 5-phosphate <=> D-ribulose 5-phosphate(2-) in the cytosol. Ribose-5-Phosphate Isomerase (EC 5.3.1.6), encoded by CN66_RS07090. MetaNetX MNXR104084.
- D-Glucose 6-phosphate + Nicotinamide adenine dinucleotide phosphate => 6-phospho-D-glucono-1,5-lactone + proton + Nicotinamide adenine dinucleotide phosphate - reduced in the cytosol. glucose 6-phosphate dehydrogenase, encoded by 760879.3.1192_46.peg.
- alpha-D-Ribose 1-phosphate <=> alpha-D-Ribose 5-phosphate in the cytosol. Phosphopentomutase (EC 5.4.2.-, 5.4.2.2, 5.4.2.7), encoded by CN66_RS07095. MetaNetX MNXR103115.
- ATP + alpha-D-Ribose 5-phosphate <=> AMP + proton + 5-Phospho-alpha-D-ribose 1-diphosphate in the cytosol. Phosphoribosylpyrophosphate Synthetase (EC 2.7.6.1), encoded by CN66_RS08420 or CN66_RS03670. MetaNetX MNXR103215.
- ATP + L-Ribulose => ADP + proton + L-Ribulose 5-phosphate in the cytosol. L-ribulokinase (L-ribulose) (EC 2.7.1.16), no gene assigned. MetaNetX MNXR5448.
- Nicotinamide adenine dinucleotide + xylitol <=> proton + Nicotinamide adenine dinucleotide - reduced + D-xylulose in the cytosol. Xylitol Dehydrogenase (D-Xyulose-Forming) (EC 1.1.1.9), encoded by CN66_RS09160. MetaNetX MNXR84426.
- ATP + D-xylulose => ADP + proton + D-xylulose 5-phosphate(2-) in the cytosol. Xylulokinase (EC 2.7.1.17), no gene assigned. KEGG R01639; MetaNetX MNXR105255.
- 2-Deoxy-D-ribose 1-phosphate <=> 2-deoxy-D-ribose 5-phosphate(2-) in the cytosol. 2-Deoxy-D-Ribose 1-Phosphate 1, 5-Phosphomutase Ec:5.4.2.7, encoded by CN66_RS07095. MetaNetX MNXR4396.

Genes: CN66_RS07150, 760879.3.329_1.peg, CN66_RS06130, 760879.3.1192_46.peg, 760879.3.381_18.peg, CN66_RS07430, 760879.3.1463_32.peg, CN66_RS07095, CN66_RS08420, CN66_RS03670, CN66_RS12540, CN66_RS07090, 760879.3.1955_42.peg, 760879.3.2065_43.peg, 760879.3.2066_44.peg, CN66_RS09160